One subsystem of AGORA2 Escherichia coli KTE59, a genome-scale metabolic model of Escherichia coli KTE59, version 2.01: 3 reactions and 2 genes.

- Coenzyme A + 3-Oxoadipyl-CoA → Acetyl-CoA + Succinyl-CoA in the cytosol. 3-oxoadipyl-CoA thiolase (EC 2.3.1.174), no gene assigned.
- cis-1,2-dihydroxycyclohexa-3,5-diene-1-carboxylate + Nicotinamide adenine dinucleotide → Catechol + Carbon dioxide + proton + Nicotinamide adenine dinucleotide - reduced in the cytosol. 1,2-dihydrodihydroxybenzoate dehydrogenase (EC 1.3.1.25), encoded by WP_000347625.1.
- Benzoylformate + proton ⇌ Benzaldehyde + Carbon dioxide in the cytosol. benzoylformate carboxy-lyase, encoded by A1SQ_RS0124720.

Genes: WP_000347625.1, A1SQ_RS0124720

Subsystem: Benzoate degradation